Path2Models BMID000000142734: Terpenoid backbone biosynthesis
Organism: alpha proteobacterium HIMB5
15 reactions and 10 genes.
The model assigns no subsystems; reactions are grouped by the KEGG pathway of their KEGG reaction, so a group may be only a fragment of its pathway. Arrows are two-way because the pipeline did not curate directions.

1. Acetyl-CoA:acetyl-CoA C-acetyltransferase, EC 2.3.1.16, 2.3.1.9
   CoA + acetoacetyl-CoA(4-) <-> 2 acetyl-CoA(4-)  (intracellular)
   Genes: HIMB5_00012860

2. 1-Deoxy-D-xylulose-5-phosphate pyruvate-lyase (carboxylating), EC 2.2.1.7
   H(+) + pyruvate + D-glyceraldehyde 3-phosphate <-> CO(2) + 1-deoxy-D-xylulose 5-phosphate(2-)  (intracellular)
   Genes: HIMB5_00010430

3. 1-Deoxy-D-xylulose-5-phosphate isomeroreductase, EC 1.1.1.267
   H(+) + NADPH + 1-deoxy-D-xylulose 5-phosphate(2-) <-> 2-C-methyl-D-erythritol 4-phosphate(2-) + NADP(+)  (intracellular)
   Genes: HIMB5_00005690

4. CTP: 2-C-Methyl-D-erythritol 4-phosphate cytidylyltransferase, EC 2.7.7.60
   H(+) + diphosphate(3-) + 4-CDP-2-C-methyl-D-erythritol(2-) <-> H(+) + 2-C-methyl-D-erythritol 4-phosphate(2-) + CTP(3-)  (intracellular)
   Genes: HIMB5_00005940

5. dimethyallyl diphosphate:NADP+ oxidoreductase, EC 1.17.1.2
   Dimethylallyl diphosphate + H2O + NADP(+) <-> H(+) + NADPH + 1-hydroxy-2-methyl-2-(E)-butenyl 4-diphosphate  (intracellular)
   Genes: HIMB5_00001270

6. (E)-4-hydroxy-3-methylbut-2-en-1-yl-diphosphate:oxidized ferredoxin oxidoreductase (hydrating), EC 1.17.7.1
   H(+) + 2-C-methyl-D-erythritol 2,4-cyclic diphosphate(2-) + 2 reduced ferredoxin <-> 2 oxidized ferredoxin + H2O + 1-hydroxy-2-methyl-2-(E)-butenyl 4-diphosphate  (intracellular)
   Genes: HIMB5_00011440

7. R08210, EC 1.17.1.2
   Dimethylallyl diphosphate + H2O + NAD(+) <-> H(+) + NADH(2-) + 1-hydroxy-2-methyl-2-(E)-butenyl 4-diphosphate  (intracellular)
   Genes: HIMB5_00001270

8. isopentenyl-diphosphate:NAD(P)+ oxidoreductase, EC 1.17.1.2
   H2O + NADP(+) + Isopentenyl diphosphate <-> H(+) + NADPH + 1-hydroxy-2-methyl-2-(E)-butenyl 4-diphosphate  (intracellular)
   Genes: HIMB5_00001270

9. isopentenyl-diphosphate:NAD+ oxidoreductase, EC 1.17.1.2
   H2O + NAD(+) + Isopentenyl diphosphate <-> H(+) + NADH(2-) + 1-hydroxy-2-methyl-2-(E)-butenyl 4-diphosphate  (intracellular)
   Genes: HIMB5_00001270

10. ATP:4-(Cytidine 5'-diphospho)-2-C-methyl-D-erythritol 2-phosphotransferase, EC 2.7.1.148
   H(+) + 4-CDP-2-C-methyl-D-erythritol 2-phosphate + ADP <-> 4-CDP-2-C-methyl-D-erythritol(2-) + ATP  (intracellular)
   Genes: HIMB5_00001460

11. 2-Phospho-4-(cytidine 5'-diphospho)-2-C-methyl-D-erythritol CMP-lyase (cyclizing), EC 4.6.1.12
   4-CDP-2-C-methyl-D-erythritol 2-phosphate <-> 2-C-methyl-D-erythritol 2,4-cyclic diphosphate(2-) + CMP  (intracellular)
   Genes: HIMB5_00005940

12. GPPSYN-RXN, EC 2.5.1.1, 2.5.1.10, 2.5.1.29
   Dimethylallyl diphosphate + Isopentenyl diphosphate <-> Geranyl diphosphate + diphosphate(3-)  (intracellular)
   Genes: HIMB5_00010440

13. Geranyl-diphosphate:isopentenyl-diphosphate geranyltrans-transferase, EC 2.5.1.1, 2.5.1.10, 2.5.1.29
   Geranyl diphosphate + Isopentenyl diphosphate <-> diphosphate(3-) + Farnesyl diphosphate  (intracellular)
   Genes: HIMB5_00010440

14. (2E,6E)-farnesyl-diphosphate:isopentenyl-diphosphate cistransferase (adding 8 isopentenyl units), EC 2.5.1.31
   Farnesyl diphosphate + 8 Isopentenyl diphosphate <-> 8 diphosphate(3-) + Undecaprenyl diphosphate  (intracellular)
   Genes: HIMB5_00005660

15. (2E,6E)-farnesyl-diphosphate:isopentenyl-diphosphate farnesyltranstransferase (adding 5 isopentenyl units), EC 2.5.1.90
   Farnesyl diphosphate + 5 Isopentenyl diphosphate <-> 5 diphosphate(3-) + all-trans-Octaprenyl diphosphate  (intracellular)
   Genes: HIMB5_00010400

Genes: HIMB5_00012860, HIMB5_00010430, HIMB5_00005690, HIMB5_00005940, HIMB5_00001460, HIMB5_00011440, HIMB5_00001270, HIMB5_00010440, HIMB5_00005660, HIMB5_00010400